# Glycerophospholipid metabolism - Rhodopseudomonas sp. P2A-2r
KEGG pathway rhor00564
Organism: Rhodopseudomonas sp. P2A-2r (Prokaryotes > Bacteria > Alphaproteobacteria > Rhodopseudomonas)
Genes are placed on KEGG's reference pathway by orthology. The organism may not use every step.
Only part of this genome's gene assignments is listed here.
Class: Metabolism > Lipid metabolism

Phosphatidylcholine (PC) biosynthesis, PE => PC (module M00091, complete in this genome):
Step 1: Phosphatidylethanolamine => Phosphatidyl-N-methylethanolamine. S-Adenosyl-L-methionine + Phosphatidylethanolamine <=> S-Adenosyl-L-homocysteine + Phosphatidyl-N-methylethanolamine (R02056, EC 2.1.1.17). Catalysed by phosphatidylethanolamine/phosphatidyl-N-methylethanolamine N-methyltransferase: ONR75_01175, ONR75_28925.
Step 2: Phosphatidyl-N-methylethanolamine => Phosphatidyl-N-dimethylethanolamine. S-Adenosyl-L-methionine + Phosphatidyl-N-methylethanolamine <=> S-Adenosyl-L-homocysteine + Phosphatidyl-N-dimethylethanolamine (R03424, EC 2.1.1.71). Catalysed by phosphatidylethanolamine/phosphatidyl-N-methylethanolamine N-methyltransferase: ONR75_01175, ONR75_28925.
Step 3: Phosphatidyl-N-dimethylethanolamine => Phosphatidylcholine. S-Adenosyl-L-methionine + Phosphatidyl-N-dimethylethanolamine <=> S-Adenosyl-L-homocysteine + Phosphatidylcholine (R01320, EC 2.1.1.71). Catalysed by phosphatidylethanolamine/phosphatidyl-N-methylethanolamine N-methyltransferase: ONR75_01175, ONR75_28925.

Phosphatidylethanolamine (PE) biosynthesis, PA => PS => PE (module M00093, partly present):
Step 1: Phosphatidate => CDP-diacylglycerol. Reaction R01799.
Step 2: CDP-diacylglycerol => Phosphatidylserine. CDP-diacylglycerol + L-Serine <=> CMP + Phosphatidylserine (R01800, EC 2.7.8.8). Catalysed by CDP-diacylglycerol---serine O-phosphatidyltransferase: pssA (ONR75_21150).
Step 3: Phosphatidylserine => Phosphatidylethanolamine. Phosphatidylserine <=> Phosphatidylethanolamine + CO2 (R02055, EC 4.1.1.65). Catalysed by phosphatidylserine decarboxylase: ONR75_21155.

Further reactions:
  Phosphatidylcholine => Phosphatidate. Phosphatidylcholine + H2O <=> Phosphatidate + Choline (R01310, EC 3.1.4.4). Catalysed by phospholipase D1/2: ONR75_13760.
  1,2-Diacyl-sn-glycerol => Phosphatidate. ATP + 1,2-Diacyl-sn-glycerol <=> ADP + Phosphatidate (R02240, EC 2.7.1.107). Catalysed by diacylglycerol kinase (ATP): ONR75_21215.
  sn-Glycerol 3-phosphate <=> Glycerone phosphate. sn-Glycerol 3-phosphate + NAD+ <=> Glycerone phosphate + NADH + H+ (R00842, EC 1.1.1.94). Catalysed by glycerol-3-phosphate dehydrogenase (NAD(P)+): ONR75_01680.
  sn-Glycerol 3-phosphate <=> Glycerone phosphate. sn-Glycerol 3-phosphate + NADP+ <=> Glycerone phosphate + NADPH + H+ (R00844, EC 1.1.1.94). Catalysed by glycerol-3-phosphate dehydrogenase (NAD(P)+): ONR75_01680.
  sn-Glycerol 3-phosphate <=> Glycerone phosphate. sn-Glycerol 3-phosphate + FAD <=> Glycerone phosphate + FADH2 (R00848, EC 1.1.5.3). Catalysed by glycerol-3-phosphate dehydrogenase: glpD (ONR75_29680).
  sn-Glycerol 3-phosphate => 1-Acyl-sn-glycerol 3-phosphate. Acyl phosphate + sn-Glycerol 3-phosphate <=> 1-Acyl-sn-glycerol 3-phosphate + Orthophosphate (R12241, EC 2.3.1.275). Catalysed by acyl phosphate:glycerol-3-phosphate acyltransferase: plsY (ONR75_15175).
  Phosphatidylethanolamine => Phosphatidate. Phosphatidylethanolamine + H2O <=> Ethanolamine + Phosphatidate (R02051, EC 3.1.4.4). Catalysed by phospholipase D1/2: ONR75_13760.
  Ethanolamine <=> Acetaldehyde. Ethanolamine <=> Acetaldehyde + Ammonia (R00749, EC 4.3.1.7). Catalysed by ethanolamine ammonia-lyase large subunit: ONR75_22035; ethanolamine ammonia-lyase small subunit: eutC (ONR75_22905).
  CDP-diacylglycerol => Phosphatidylglycerophosphate. CDP-diacylglycerol + sn-Glycerol 3-phosphate <=> CMP + Phosphatidylglycerophosphate (R01801, EC 2.7.8.5). Catalysed by CDP-diacylglycerol---glycerol-3-phosphate 3-phosphatidyltransferase: pgsA (ONR75_26175).
  CDP-diacylglycerol + Phosphatidylglycerol => Cardiolipin. Phosphatidylglycerol + CDP-diacylglycerol <=> Cardiolipin + CMP (R02030, EC 2.7.8.41). Catalysed by cardiolipin synthase (CMP-forming): ONR75_20100.
  CDP-diacylglycerol => Phosphatidylcholine. CDP-diacylglycerol + Choline <=> CMP + Phosphatidylcholine (R05794, EC 2.7.8.24). Catalysed by phosphatidylcholine synthase: ONR75_18765.

Other genes on the map:
  ONR75_06540: alpha/beta hydrolase [K01048; EC 3.1.1.5]

Modules complete in this genome:
  Phosphatidylcholine (PC) biosynthesis, PE => PC (M00091)
